AGORA2 Staphylococcus aureus M0692: Glyoxylate and dicarboxylate metabolism
Organism: Staphylococcus aureus M0692
7 reactions and 9 genes.

reaction | equation | compartment | EC | gene rule | PMID
Formate Dehydrogenase | Formate + NAD+ -> CO2 + NADH | cytosol | 1.2.1.2 | U39_RS04830 or U39_RS07610 or U39_RS04690 | -
Glycoaldehyde:CO2 ligase | CO2 + glycolaldehyde -> H+ + 3-hydroxypyruvate | cytosol | 4.1.1.40 | - | -
glu-L[c]:ferredoxin oxidoreductase (transaminating) | Oxidized ferredoxin + 2 L-glutamate <-> 2-Oxoglutarate + Reduced ferredoxin + L-glutamine | cytosol | 1.4.7.1 | U39_RS05570 | -
Glyoxylate Oxidase | glyoxylate + H2O + NAD+ -> 2 H+ + NADH + oxalate(2-) | cytosol | - | U39_RS16890 or U39_RS17805 | -
Glycolate dehydrogenase (NAD) | glyoxylate + H+ + NADH -> glycolate + NAD+ | cytosol | 1.1.1.26 | (U39_RS04805 or U39_RS11280) and (U39_RS11280 or U39_RS04805) | -
Glycolate Dehydrogenase (NADP) | glyoxylate + H+ + NADPH -> glycolate + NADP+ | cytosol | 1.1.1.79 | (U39_RS04805 or U39_RS11280) and (U39_RS04805 or U39_RS11280) | -
Phosphoglycolate Phosphatase | 2-phosphonatoglycolate(3-) + H2O -> glycolate + phosphate | cytosol | 3.1.3.18 | U39_RS04885 | -

Genes: U39_RS04830, U39_RS07610, U39_RS04690, U39_RS05570, U39_RS16890, U39_RS17805, U39_RS04805, U39_RS11280, U39_RS04885